AGORA2 Escherichia coli PA31: Urea cycle
Organism: Escherichia coli PA31
7 reactions and 10 genes.

- Acetyl-CoA + L-glutamate => N-acetyl-L-glutamate(2-) + Coenzyme A + proton in the cytosol. N-acetylglutamate synthase (EC 2.3.1.1), encoded by 1005502.3.3519_1.peg. MetaNetX MNXR30582.
- N(2)-acetyl-L-ornithine + Water <=> Acetate + Ornithine in the cytosol. Acetylornithine deacetylase, reversible (EC 3.5.1.14, 3.5.1.16), encoded by 1005502.3.1759.peg or 1005502.3.2193_10.peg or 1005502.3.3352.peg or 1005502.3.4059.peg. MetaNetX MNXR30607.
- Carbamoyl phosphate + Ornithine <=> L-citrulline + proton + hydrogenphosphate in the cytosol. ornithine carbamoyltransferase (EC 2.1.3.3), encoded by 1005502.3.5055_21.peg. MetaNetX MNXR51003.
- proton + Ornithine => Carbon dioxide + Putrescine in the cytosol. Ornithine Decarboxylase (EC 4.1.1.17), encoded by ECPA31_RS07255 or ECPA31_RS21140. Rhea 22967; KEGG R00670; MetaNetX MNXR102209.
- S-Adenosylmethioninamine + Putrescine => 5-Methylthioadenosine + proton + Spermidine in the cytosol. Spermidine Synthase (EC 2.5.1.16), encoded by ECPA31_RS23855. KEGG R01920; MetaNetX MNXR95860.
- 2-acetamido-5-oxopentanoate + Nicotinamide adenine dinucleotide phosphate + hydrogenphosphate <=> N-acetyl-L-gamma-glutamyl phosphate(3-) + proton + Nicotinamide adenine dinucleotide phosphate - reduced in the cytosol. N-acetyl-g-glutamyl-phosphate reductase (EC 1.2.1.38), encoded by 1005502.3.4751.peg. MetaNetX MNXR571.
- L-Glutamate 5-semialdehyde => 1-Pyrroline-5-carboxylate + Water + proton in the cytosol. L-Glutamate 5-Semialdehyde Dehydratase (Spontaneous), no gene assigned. Rhea 28237; KEGG R03314; MetaNetX MNXR99897.

Genes: 1005502.3.3519_1.peg, 1005502.3.1759.peg, 1005502.3.2193_10.peg, 1005502.3.3352.peg, 1005502.3.4059.peg, 1005502.3.4751.peg, 1005502.3.5055_21.peg, ECPA31_RS07255, ECPA31_RS21140, ECPA31_RS23855